AGORA2 Lactobacillus plantarum subsp plantarum NC8: Sphingolipid metabolism
Organism: Lactobacillus plantarum subsp plantarum NC8
10 reactions and 8 genes.
Reactions are grouped by the subsystem they have in other AGORA2 strains.

reaction | equation | compartment | EC | gene rule | PMID
acyl-CoA:sphingosine N-acyltransferase | Acyl coenzyme A + sphinganine(1+) ⇌ CoA + dihydroceramide + 2 H+ | cytoplasm | - | NC8_RS10290 | -
Acyl-CoA:sphingosine N-acyltransferase | Acyl coenzyme A + sphingosine(1+) ⇌ CoA + N-acylsphingosine + 2 H+ | cytoplasm | - | NC8_RS10290 | -
Acyl-CoA:sphingosine N-acyltransferase | Acyl coenzyme A + sphingosylphosphorylcholine ⇌ CoA + 2 H+ + sphingomyelin betaine | cytoplasm | - | NC8_RS10290 | -
Sphingomyelin Phosphodiesterase | H2O + sphingomyelin betaine → choline phosphate(1-) + N-acylsphingosine + H+ | cytoplasm | 3.1.4.12 | NC8_RS01655 | -
N-Acetyl-D-galactosaminyl-(N-acetylneuraminyl)-D-galactosyl-D-glucosylceramide Hydrolase | N-Acetyl-D-galactosaminyl-1,4-beta-N-acetylneuraminyl-2,3-alpha-D- galactosyl-1,4-beta-D-glucosylceramide + H2O ⇌ N-acetylneuraminate + GA2 | cytoplasm | - | NC8_RS02585 | -
(N-Acetylneuraminyl)-D-galactosyl-D-glucosylceramide hydrolase | beta-D-Galactosyl-1,4-beta-D-glucosylceramide + N-acetylneuraminate ⇌ alpha-N-acetylneuraminosyl-(2->3)-beta-D-galactosyl-(1->4)-beta-D-glucosylceramide(1-) + H2O | cytoplasm | - | NC8_RS02585 | -
beta-D-Galactosyl-1,4-beta-D-glucosylceramide galactohydrolase | beta-D-Galactosyl-1,4-beta-D-glucosylceramide + H2O ⇌ D-Galactose + D-glucosyl-N-acylsphingosine | cytoplasm | - | WP_003643062.1 or WP_003643063.1 or NC8_RS01945 or WP_003643558.1 | -
beta-D-Galactosyl-1,4-beta-D-glucosylceramide galactohydrolase | beta-D-Galactosyl-1,4-beta-D-glucosylceramide + H2O ⇌ beta D-Galactose + D-glucosyl-N-acylsphingosine | cytoplasm | - | NC8_RS01945 or WP_003643558.1 or WP_003643062.1 or WP_003643063.1 | -
Sialidase, Cytosol (Neu2) | N-acetylneuraminosyl-D-galactosyl-N-acetyl-D-galactosaminyl-(N-acetylneuraminosyl)-D-galactosyl-D-glucosylceramide dianion + H2O → N-acetylneuraminate + ganglioside GM1 | cytoplasm | - | NC8_RS02585 | -
Serine C-Palmitoyltransferase | H+ + Palmitoyl-CoA (n-C16:0CoA) + L-serine → (2S)-1-hydroxy-3-oxooctadecan-2-aminium + CO2 + CoA | cytoplasm | 2.3.1.50 | WP_003642836.1 | -